AGORA2 Enterococcus faecalis M7: Vitamin A metabolism
Organism: Enterococcus faecalis M7
4 reactions and 9 genes.

reaction | equation | compartment | EC | gene rule | PMID
RDH1: Retinol Dehydrogenase (All-Trans) | Nicotinamide adenine dinucleotide + All-trans-Retinol <=> proton + Nicotinamide adenine dinucleotide - reduced + All-trans-Retinal | cytosol | 1.1.1.1, 1.1.1.105 | WP_002359028.1 or EFM7_RS12660 or EFM7_RS05640 or WP_002413867.1 or EFM7_RS08435 or WP_002382342.1 | -
RETI1: Retinol Isomerase (11-Cis) | All-trans-Retinol <=> 11-cis-retinol | cytosol | 5.2.1.7 | WP_002362045.1 | -
HMR_6671: Long-Chain-Alcohol O-Fatty-Acyltransferase | Palmitoyl-CoA (n-C16:0CoA) + 11-cis-retinol <=> 11-Cis-Retinyl-Palmitate + Coenzyme A | cytosol | 2.3.1.75, 2.3.1.76, 2.3.1.135 | WP_002355836.1 or EFM7_RS06920 | -
RTNLAT: Acyl-CoA:retinol O-acyltransferase | Acyl coenzyme A + All-trans-Retinol <=> Retinyl Ester + Coenzyme A + proton | cytosol | - | EFM7_RS06920 or WP_002355836.1 | -